pyrimidine deoxyribonucleotides de novo biosynthesis III in an organism or community that the file does not name
Subsystem of akk_GCF_018847015.1 (Zhangjyfree/fast-mic-manuscript), a genome-scale metabolic model of an organism or community that the file does not name. It holds 21 reactions and 4 genes.

1. ATP phosphohydrolase (protein-secreting), EC 7.1.2.2
   H2O + ATP → Phosphate + H+ + ADP  (cytosol)
   Genes: NZ_CP072018_1_1353

2. NAD+ phosphohydrolase, EC 3.6.1.23, 3.6.1.9
   H2O + NAD → 2 H+ + AMP + Nicotinamide ribonucleotide  (cytosol)
   Genes: NZ_CP072018_1_657 or NZ_CP072018_1_677

3. ATP:5-hydroxymethyldeoxycytidylate phosphotransferase, EC 2.7.4.12, 2.7.4.13, 2.7.4.9
   ADP + 2'-Deoxy-5-hydroxymethylcytidine-5'-diphosphate ⇌ H+ + ATP + 5-Hydroxymethyldeoxycytidylate  (cytosol)
   Genes: NZ_CP072018_1_2260

4. FAD nucleotidohydrolase, EC 3.6.1.23, 3.6.1.9
   H2O + FAD → 2 H+ + AMP + FMN  (cytosol)
   Genes: NZ_CP072018_1_657 or NZ_CP072018_1_677

5. UDP-glucose glucophosphohydrolase, EC 3.6.1.23, 3.6.1.9
   H2O + UDP-glucose → 2 H+ + UMP + Glucose-1-phosphate  (cytosol)
   Genes: NZ_CP072018_1_657 or NZ_CP072018_1_677

6. GTP diphosphohydrolase (diphosphate-forming), EC 3.6.1.23, 3.6.1.9
   H2O + GTP → PPi + 2 H+ + GMP  (cytosol)
   Genes: NZ_CP072018_1_657 or NZ_CP072018_1_677

7. 3'-phosphoadenylyl-sulfate sulfohydrolase, EC 3.6.1.23, 3.6.1.9
   H2O + 3-phosphoadenylylsulfate → 2 H+ + Adenosine 3-5-bisphosphate + Sulfate  (cytosol)
   Genes: NZ_CP072018_1_657 or NZ_CP072018_1_677

8. Uridine triphosphate pyrophosphohydrolase, EC 3.6.1.23, 3.6.1.9
   H2O + UTP → PPi + 2 H+ + UMP  (cytosol)
   Genes: NZ_CP072018_1_657 or NZ_CP072018_1_677

9. Inosine 5'-triphosphate pyrophosphohydrolase, EC 3.6.1.23, 3.6.1.9
   H2O + ITP → PPi + 2 H+ + IMP  (cytosol)
   Genes: NZ_CP072018_1_657 or NZ_CP072018_1_677

10. 2'-Deoxyguanosine 5'-triphosphate diphosphohydrolase, EC 3.6.1.23, 3.6.1.9
   H2O + dGTP → PPi + 2 H+ + dGMP  (cytosol)
   Genes: NZ_CP072018_1_657 or NZ_CP072018_1_677

11. ATP:(d)GMP phosphotransferase, EC 2.7.4.12, 2.7.4.13, 2.7.4.9
   H+ + ATP + dGMP ⇌ ADP + dGDP  (cytosol)
   Genes: NZ_CP072018_1_2260

12. ATP:dTMP phosphotransferase, EC 2.7.4.12, 2.7.4.13, 2.7.4.9
   H+ + ATP + dTMP ⇌ ADP + dTDP  (cytosol)
   Genes: NZ_CP072018_1_2260

13. dUTP nucleotidohydrolase, EC 3.6.1.23, 3.6.1.9
   H2O + dUTP → PPi + 2 H+ + dUMP  (cytosol)
   Genes: NZ_CP072018_1_657 or NZ_CP072018_1_677

14. ATP:dUMP phosphotransferase, EC 2.7.4.12, 2.7.4.13, 2.7.4.9
   H+ + ATP + dUMP ⇌ ADP + dUDP  (cytosol)
   Genes: NZ_CP072018_1_2260

15. XTP pyrophosphohydrolase, EC 3.6.1.23, 3.6.1.9
   H2O + XTP → PPi + 2 H+ + XMP  (cytosol)
   Genes: NZ_CP072018_1_657 or NZ_CP072018_1_677

16. Deamino-NAD+ nucleotidohydrolase, EC 3.6.1.23, 3.6.1.9
   H2O + Deamido-NAD → 2 H+ + AMP + Nicotinate ribonucleotide  (cytosol)
   Genes: NZ_CP072018_1_657 or NZ_CP072018_1_677

17. Dephospho-CoA nucleotidohydrolase, EC 3.6.1.23, 3.6.1.9
   H2O + Dephospho-CoA → 2 H+ + AMP + Phosphopantetheine  (cytosol)
   Genes: NZ_CP072018_1_657 or NZ_CP072018_1_677

18. 2'-Deoxyinosine-5'-triphosphate pyrophosphohydrolase, EC 3.6.1.23, 3.6.1.9
   H2O + dITP → PPi + 2 H+ + dIMP  (cytosol)
   Genes: NZ_CP072018_1_657 or NZ_CP072018_1_677

19. Dinucleotide nucleotidohydrolase, EC 3.6.1.23, 3.6.1.9
   H2O + Dinucleotide → 2 Mononucleotide  (cytosol)
   Genes: NZ_CP072018_1_657 or NZ_CP072018_1_677

20. ATP:deoxynucleoside-phosphate phosphotransferase, EC 2.7.4.12, 2.7.4.13, 2.7.4.9
   ATP + Deoxynucleoside phosphate ⇌ ADP + Deoxynucleoside diphosphate  (cytosol)
   Genes: NZ_CP072018_1_2260

21. inosine triphosphate pyrophosphatase, EC 3.6.1.23, 3.6.1.9
   H2O + 6-Thioinosine-5'-triphosphate → PPi + H+ + 6-Thioinosine 5'-monophosphate  (cytosol)
   Genes: NZ_CP072018_1_657 or NZ_CP072018_1_677